Metabolic pathways - Marinobacter sp. JH2 (part 5 of 8)
KEGG pathway marj01100
Organism: Marinobacter sp. JH2 (Prokaryotes > Bacteria > other Gammaproteobacteria > Marinobacter)
The steps and any description are KEGG's general ones. This genome's genes are matched to them by orthology.

Lysine degradation, bacteria, L-lysine => glutarate => succinate/acetyl-CoA (module M00957, partly present)
(3) 5-Aminopentanoate <=> 5-Oxopentanoate. 5-Aminopentanoate + 2-Oxoglutarate <=> 5-Oxopentanoate + L-Glutamate (R02274, EC 2.6.1.48). Catalysed by 4-aminobutyrate aminotransferase / (S)-3-amino-2-methylpropionate transaminase / 5-aminovalerate transaminase: davT_2.
(4) 5-Oxopentanoate <=> Glutarate. 5-Oxopentanoate + NAD+ + H2O <=> Glutarate + NADH + H+ (R02401, EC 1.2.1.20). Catalysed by succinate-semialdehyde dehydrogenase / glutarate-semialdehyde dehydrogenase: gabD, davD.
(5) Glutarate + 2-Oxoglutarate <=> (S)-2-Hydroxyglutarate + Succinate. Reaction R12216. No gene is listed for this step.
(6) (S)-2-Hydroxyglutarate <=> 2-Oxoglutarate. Reaction R12217. No gene is listed for this step.
(7) From the product of step 4: Glutarate <=> Glutaryl-CoA. Glutarate + Succinyl-CoA <=> Glutaryl-CoA + Succinate (R13035, EC 2.8.3.-). Catalysed by glutaryl-CoA transferase: uctC (MARI_28260).
(8) Glutaryl-CoA <=> Crotonoyl-CoA. Glutaryl-CoA + Electron-transferring flavoprotein <=> Crotonoyl-CoA + Reduced electron-transferring flavoprotein + CO2 (R02488, EC 1.3.8.6). Catalysed by glutaryl-CoA dehydrogenase: mmgC_6 (MARI_33460).
(9) Crotonoyl-CoA <=> (S)-3-Hydroxybutanoyl-CoA. Reaction R03026 (fadJ_1, fadB), as in step 26 of module M00087.
(10) (S)-3-Hydroxybutanoyl-CoA <=> Acetoacetyl-CoA. Reaction R01975 (fadJ_1, fadB, fadJ_2), as in step 27 of module M00087.
(11) Acetoacetyl-CoA <=> Acetyl-CoA. Reaction R00238 (phaA, thlA_1, fadA_1, fadI, thlA_2, bktB, fadA_2), as in step 28 of module M00087.

PreQ1 biosynthesis, GTP => 7-Aminomethyl-7-deazaguanine (module M00988, partly present)
(1) GTP <=> Formamidopyrimidine nucleoside triphosphate. Reaction R00428 (folE), as in step 1 of module M00126.
(2) Formamidopyrimidine nucleoside triphosphate <=> 2,5-Diaminopyrimidine nucleoside triphosphate. Reaction R05046 (folE), as in step 2 of module M00126.
(3) 2,5-Diaminopyrimidine nucleoside triphosphate <=> 2,5-Diamino-6-(5'-triphosphoryl-3',4'-trihydroxy-2'-oxopentyl)-amino-4-oxopyrimidine. Reaction R05048 (folE), as in step 3 of module M00126.
(4) 2,5-Diamino-6-(5'-triphosphoryl-3',4'-trihydroxy-2'-oxopentyl)-amino-4-oxopyrimidine <=> 7,8-Dihydroneopterin 3'-triphosphate. Reaction R04639 (folE), as in step 4 of module M00126.
(5) 7,8-Dihydroneopterin 3'-triphosphate <=> 6-Carboxy-5,6,7,8-tetrahydropterin. Reaction R09959. No gene is listed for this step.
(6) 6-Carboxy-5,6,7,8-tetrahydropterin <=> 7-Carboxy-7-carbaguanine. 6-Carboxy-5,6,7,8-tetrahydropterin <=> 7-Carboxy-7-carbaguanine + Ammonia (R10002, EC 4.3.99.3). Catalysed by 7-carboxy-7-deazaguanine synthase: queE (MARI_26950).
(7) 7-Carboxy-7-carbaguanine <=> 7-Cyano-7-carbaguanine. 2 ATP + Ammonia + 7-Carboxy-7-carbaguanine <=> 2 AMP + 2 Diphosphate + 7-Cyano-7-carbaguanine (R09978, EC 6.3.4.20). Catalysed by 7-cyano-7-deazaguanine synthase: queC (MARI_26960).
(8) 7-Cyano-7-carbaguanine <=> 7-Aminomethyl-7-carbaguanine. 7-Aminomethyl-7-carbaguanine + 2 NADP+ <=> 7-Cyano-7-carbaguanine + 2 NADPH + 2 H+ (R07605, EC 1.7.1.13). Catalysed by 7-cyano-7-deazaguanine reductase: queF (MARI_08500).

Thiamine biosynthesis, prokaryotes, AIR (+ DXP/tyrosine) => TMP/TPP (module M00127, partly present)
(1) Sulfur-carrier protein <=> Adenylyl-[sulfur-carrier protein]. Reaction R07459. No gene is listed for this step.
(2) Adenylyl-[sulfur-carrier protein] <=> Thiocarboxy-[sulfur-carrier protein]. [Enzyme]-S-sulfanylcysteine + Adenylyl-[sulfur-carrier protein] + Reduced acceptor <=> AMP + Thiocarboxy-[sulfur-carrier protein] + [Enzyme]-cysteine + Acceptor (R07461, EC 2.8.1.4). Catalysed by tRNA uracil 4-sulfurtransferase: thiI (MARI_30150).
(3) New starting compound: L-Tyrosine <=> Iminoglycine. Reaction R10246. No gene is listed for this step.
(4) 1-Deoxy-D-xylulose 5-phosphate + Iminoglycine + Thiocarboxy-[sulfur-carrier protein] <=> 2-[(2R,5Z)-2-Carboxy-4-methylthiazol-5(2H)-ylidene]ethyl phosphate. 1-Deoxy-D-xylulose 5-phosphate + Iminoglycine + Thiocarboxy-[sulfur-carrier protein] <=> 2-[(2R,5Z)-2-Carboxy-4-methylthiazol-5(2H)-ylidene]ethyl phosphate + Sulfur-carrier protein + 2 H2O (R10247, EC 2.8.1.10). Catalysed by thiazole synthase: thiG (MARI_31600).
(5) 2-[(2R,5Z)-2-Carboxy-4-methylthiazol-5(2H)-ylidene]ethyl phosphate <=> 2-(2-Carboxy-4-methylthiazol-5-yl)ethyl phosphate. Reaction R09977. No gene is listed for this step.
(6) New starting compound: Aminoimidazole ribotide <=> 4-Amino-2-methyl-5-(phosphooxymethyl)pyrimidine. Aminoimidazole ribotide + S-Adenosyl-L-methionine <=> 4-Amino-2-methyl-5-(phosphooxymethyl)pyrimidine + 5'-Deoxyadenosine + L-Methionine + Formate + CO (R03472, EC 4.1.99.17). Catalysed by phosphomethylpyrimidine synthase: thiC (MARI_22540).
(7) 4-Amino-2-methyl-5-(phosphooxymethyl)pyrimidine <=> 4-Amino-5-hydroxymethyl-2-methylpyrimidine diphosphate. ATP + 4-Amino-2-methyl-5-(phosphooxymethyl)pyrimidine <=> ADP + 4-Amino-5-hydroxymethyl-2-methylpyrimidine diphosphate (R04509, EC 2.7.4.7). Catalysed by hydroxymethylpyrimidine/phosphomethylpyrimidine kinase: thiD (MARI_23520).
(8) 4-Amino-5-hydroxymethyl-2-methylpyrimidine diphosphate + 2-(2-Carboxy-4-methylthiazol-5-yl)ethyl phosphate <=> Thiamin monophosphate. 4-Amino-5-hydroxymethyl-2-methylpyrimidine diphosphate + 2-(2-Carboxy-4-methylthiazol-5-yl)ethyl phosphate <=> Thiamin monophosphate + Diphosphate + CO2 (R10712, EC 2.5.1.3). Catalysed by thiamine-phosphate pyrophosphorylase: thiE (MARI_23530).
(9) Thiamin monophosphate <=> Thiamin diphosphate. ATP + Thiamin monophosphate <=> ADP + Thiamin diphosphate (R00617, EC 2.7.4.16). Catalysed by thiamine-monophosphate kinase: thiL (MARI_22110).

De novo pyrimidine biosynthesis, glutamine (+ PRPP) => UMP (module M00051, partly present)
(1) L-Glutamine <=> Carbamoyl phosphate. 2 ATP + L-Glutamine + HCO3- + H2O <=> 2 ADP + Orthophosphate + L-Glutamate + Carbamoyl phosphate (R00575, EC 6.3.5.5). Catalysed by carbamoyl-phosphate synthase large subunit: carB (MARI_33130); carbamoyl-phosphate synthase small subunit: carA (MARI_33120).
(2) Carbamoyl phosphate <=> N-Carbamoyl-L-aspartate. Carbamoyl phosphate + L-Aspartate <=> Orthophosphate + N-Carbamoyl-L-aspartate (R01397, EC 2.1.3.2). Catalysed by aspartate carbamoyltransferase catalytic subunit: pyrB (MARI_29200).
(3) N-Carbamoyl-L-aspartate <=> (S)-Dihydroorotate. (S)-Dihydroorotate + H2O <=> N-Carbamoyl-L-aspartate (R01993, EC 3.5.2.3). Catalysed by dihydroorotase: pyrC (MARI_06500), pyrC' (MARI_29210).
(4) (S)-Dihydroorotate <=> Orotate. (S)-Dihydroorotate + Quinone <=> Orotate + Hydroquinone (R01868, EC 1.3.5.2). Catalysed by dihydroorotate dehydrogenase: pyrD (MARI_08070).
(5) Orotate + 5-Phospho-alpha-D-ribose 1-diphosphate <=> Orotidine 5'-phosphate. Orotidine 5'-phosphate + Diphosphate <=> Orotate + 5-Phospho-alpha-D-ribose 1-diphosphate (R01870, EC 2.4.2.10). Catalysed by orotate phosphoribosyltransferase: pyrE (MARI_23960).
(6) Orotidine 5'-phosphate <=> UMP. Orotidine 5'-phosphate <=> UMP + CO2 (R00965, EC 4.1.1.23). Catalysed by orotidine-5'-phosphate decarboxylase: pyrF (MARI_07990).

Arginine biosynthesis, glutamate => acetylcitrulline => arginine (module M00845, partly present)
(1) L-Glutamate <=> N-Acetyl-L-glutamate. Acetyl-CoA + L-Glutamate <=> CoA + N-Acetyl-L-glutamate (R00259, EC 2.3.1.1). Catalysed by glutamate N-acetyltransferase / amino-acid N-acetyltransferase: argJ (MARI_21330); amino-acid N-acetyltransferase: argA (MARI_30950).
(2) N-Acetyl-L-glutamate <=> N-Acetyl-L-glutamate 5-phosphate. ATP + N-Acetyl-L-glutamate <=> ADP + N-Acetyl-L-glutamate 5-phosphate (R02649, EC 2.7.2.8). Catalysed by acetylglutamate kinase: argB (MARI_30920).
(3) N-Acetyl-L-glutamate 5-phosphate <=> N-Acetyl-L-glutamate 5-semialdehyde. N-Acetyl-L-glutamate 5-semialdehyde + Orthophosphate + NADP+ <=> N-Acetyl-L-glutamate 5-phosphate + NADPH + H+ (R03443, EC 1.2.1.38). Catalysed by N-acetyl-gamma-glutamyl-phosphate reductase: argC (MARI_23490).
(4) N-Acetyl-L-glutamate 5-semialdehyde <=> N-Acetylornithine. Reaction R02283. No gene is listed for this step.
(5) N-Acetylornithine + Carbamoyl phosphate <=> N-Acetyl-L-citrulline. Reaction R07245. No gene is listed for this step.
(6) N-Acetyl-L-citrulline <=> L-Citrulline. N-Acetyl-L-citrulline + H2O <=> Acetate + L-Citrulline (R09107, EC 3.5.1.16). Catalysed by acetylornithine deacetylase: argE (MARI_30940).
(7) L-Citrulline + L-Aspartate <=> N-(L-Arginino)succinate. Reaction R01954 (argG), as in step 2 of module M00844.
(8) N-(L-Arginino)succinate <=> L-Arginine + Fumarate. Reaction R01086 (argH), as in step 3 of module M00844.

Ornithine biosynthesis, glutamate => ornithine (module M00028, partly present)
(1) L-Glutamate <=> N-Acetyl-L-glutamate. Reaction R00259 (argJ, argA), as in step 1 of module M00845.
(2) N-Acetyl-L-glutamate <=> N-Acetyl-L-glutamate 5-phosphate. Reaction R02649 (argB), as in step 2 of module M00845.
(3) N-Acetyl-L-glutamate 5-phosphate <=> N-Acetyl-L-glutamate 5-semialdehyde. Reaction R03443 (argC), as in step 3 of module M00845.
(4) N-Acetyl-L-glutamate 5-semialdehyde <=> N-Acetylornithine. Reaction R02283. No gene is listed for this step.
(5) N-Acetylornithine <=> L-Ornithine. N-Acetylornithine + H2O <=> Acetate + L-Ornithine (R00669, EC 3.5.1.16). Catalysed by acetylornithine deacetylase: argE. Alternatively: N-Acetylornithine + L-Glutamate <=> L-Ornithine + N-Acetyl-L-glutamate (R02282, EC 2.3.1.35). Catalysed by glutamate N-acetyltransferase / amino-acid N-acetyltransferase: argJ.

Glyoxylate cycle (module M00012, partly present)
(1) Acetyl-CoA + Oxaloacetate <=> Citrate. Reaction R00351 (gltA, prpC), as in step 1 of module M00009.
(2) Citrate <=> cis-Aconitate. Reaction R01325 (acnA, acnB), as in step 2 of module M00009.
(3) cis-Aconitate <=> Isocitrate. Reaction R01900 (acnA, acnB), as in step 2 of module M00009.
(4) Isocitrate <=> Glyoxylate. Isocitrate <=> Succinate + Glyoxylate (R00479, EC 4.1.3.1). Catalysed by isocitrate/methylisocitrate lyase: MARI_31900.
(5) Acetyl-CoA + Glyoxylate <=> (S)-Malate. (S)-Malate + CoA <=> Acetyl-CoA + H2O + Glyoxylate (R00472, EC 2.3.3.9). Catalysed by malate synthase: glcB (MARI_15080).
(6) (S)-Malate <=> Oxaloacetate. Reaction R00342. No gene is listed for this step.

Pantothenate biosynthesis, valine/L-aspartate => pantothenate (module M00119, partly present)
(1) L-Valine <=> 3-Methyl-2-oxobutanoic acid. Reaction R01214 (ilvE), as in step 5 of module M00019.
(2) 3-Methyl-2-oxobutanoic acid <=> 2-Dehydropantoate. 5,10-Methylenetetrahydrofolate + 3-Methyl-2-oxobutanoic acid + H2O <=> Tetrahydrofolate + 2-Dehydropantoate (R01226, EC 2.1.2.11). Catalysed by 3-methyl-2-oxobutanoate hydroxymethyltransferase: panB (MARI_23670).
(3) 2-Dehydropantoate <=> (R)-Pantoate. (R)-Pantoate + NADP+ <=> 2-Dehydropantoate + NADPH + H+ (R02472, EC 1.1.1.169). Catalysed by 2-dehydropantoate 2-reductase: MARI_05480, panE (MARI_07430).
(4) New starting compound: L-Aspartate <=> beta-Alanine. L-Aspartate <=> beta-Alanine + CO2 (R00489, EC 4.1.1.15). Catalysed by glutamate decarboxylase: panP.
(5) (R)-Pantoate + beta-Alanine <=> Pantothenate. ATP + (R)-Pantoate + beta-Alanine <=> AMP + Diphosphate + Pantothenate (R02473, EC 6.3.2.1). Catalysed by pantoate--beta-alanine ligase: panC (MARI_23680).

Denitrification, nitrate => nitrogen (module M00529, partly present)
(1) Nitrate <=> Nitrite. Nitrite + Acceptor + H2O <=> Nitrate + Reduced acceptor (R00798, EC 1.7.99.-). Catalysed by assimilatory nitrate reductase catalytic subunit: nasA (MARI_26510).
(2) Nitrite <=> Nitric oxide. Nitric oxide + H2O + Ferricytochrome c <=> Nitrite + Ferrocytochrome c + H+ (R00783, EC 1.7.2.1). Catalysed by nitrite reductase (NO-forming) / hydroxylamine reductase: nirS_2 (MARI_00470). Alternatively: Nitric oxide + H2O + Oxidized azurin <=> Nitrite + Reduced azurin + H+ (R00785, EC 1.7.2.1). Catalysed by nitrite reductase (NO-forming) / hydroxylamine reductase: nirS_2.
(3) Nitric oxide <=> Nitrous oxide. 2 Nitric oxide + 2 Ferrocytochrome c + 2 H+ <=> Nitrous oxide + 2 Ferricytochrome c + H2O (R00294, EC 1.7.2.5). Catalysed by nitric oxide reductase subunit C: norC (MARI_00570); nitric oxide reductase subunit B: norB (MARI_00560).
(4) Nitrous oxide <=> Nitrogen. Nitrogen + 2 Ferricytochrome c + H2O <=> Nitrous oxide + 2 Ferrocytochrome c + 2 H+ (R02804, EC 1.7.2.4). Catalysed by nitrous-oxide reductase: nosZ (MARI_00770).

Assimilatory sulfate reduction, sulfate => H2S (module M00176, partly present)
(1) Sulfate <=> Adenylyl sulfate. ATP + Sulfate <=> Diphosphate + Adenylyl sulfate (R00529, EC 2.7.7.4). Catalysed by sulfate adenylyltransferase subunit 1: cysN_1 (MARI_03650), cysN_2 (MARI_04590); sulfate adenylyltransferase subunit 2: cysD_1 (MARI_03660), cysD_2 (MARI_04580).
(2) Adenylyl sulfate <=> 3'-Phosphoadenylyl sulfate. ATP + Adenylyl sulfate <=> ADP + 3'-Phosphoadenylyl sulfate (R00509, EC 2.7.1.25). Catalysed by adenylylsulfate kinase: cysC (MARI_04600).
(3) 3'-Phosphoadenylyl sulfate <=> Sulfite. Thioredoxin + 3'-Phosphoadenylyl sulfate <=> Thioredoxin disulfide + Sulfite + Adenosine 3',5'-bisphosphate (R02021, EC 1.8.4.8). Catalysed by phosphoadenosine phosphosulfate reductase: cysH (MARI_12550).
(4) Sulfite <=> Hydrogen sulfide. Hydrogen sulfide + 3 NADP+ + 3 H2O <=> Sulfite + 3 NADPH + 3 H+ (R00858, EC 1.8.1.2). Catalysed by sulfite reductase (NADPH) hemoprotein beta-component: sir (MARI_12010).

Adenine ribonucleotide degradation, AMP => Urate (module M00958, partly present)
(1) AMP <=> IMP. Reaction R00181. No gene is listed for this step.
(2) IMP <=> Inosine. IMP + H2O <=> Inosine + Orthophosphate (R01126, EC 3.1.3.5, 3.1.3.-). Catalysed by 5'/3'-nucleotidase: surE (MARI_07110); GMP/IMP 5'-nucleotidase: yrfG (MARI_29290).
(3) From the substrate of step 1: AMP <=> Adenosine. AMP + H2O <=> Adenosine + Orthophosphate (R00183, EC 3.1.3.5). Catalysed by 5'/3'-nucleotidase: surE.
(4) Adenosine <=> Inosine. Adenosine + H2O <=> Inosine + Ammonia (R01560, EC 3.5.4.4). Catalysed by purine-nucleoside/S-methyl-5'-thioadenosine phosphorylase / adenosine deaminase: yfiH.
(5) Inosine <=> Hypoxanthine. Inosine + Orthophosphate <=> Hypoxanthine + alpha-D-Ribose 1-phosphate (R01863, EC 2.4.2.1). Catalysed by purine-nucleoside/S-methyl-5'-thioadenosine phosphorylase / adenosine deaminase: yfiH.
(6) Hypoxanthine <=> Xanthine. Reaction R01768 or R01769. No gene is listed for this step.
(7) Xanthine <=> Urate. Reaction R02103 or R02107. No gene is listed for this step.

C10-C20 isoprenoid biosynthesis, bacteria (module M00364, partly present)
(1) Dimethylallyl diphosphate + Isopentenyl diphosphate <=> Geranyl diphosphate. Dimethylallyl diphosphate + Isopentenyl diphosphate <=> Diphosphate + Geranyl diphosphate (R01658, EC 2.5.1.1). Catalysed by geranylgeranyl diphosphate synthase, type II: ispA (MARI_21280).
(2) Geranyl diphosphate + Isopentenyl diphosphate <=> trans,trans-Farnesyl diphosphate. Geranyl diphosphate + Isopentenyl diphosphate <=> Diphosphate + trans,trans-Farnesyl diphosphate (R02003, EC 2.5.1.10). Catalysed by geranylgeranyl diphosphate synthase, type II: ispA.
(3) trans,trans-Farnesyl diphosphate + Isopentenyl diphosphate <=> Geranylgeranyl diphosphate. trans,trans-Farnesyl diphosphate + Isopentenyl diphosphate <=> Diphosphate + Geranylgeranyl diphosphate (R02061, EC 2.5.1.29). Catalysed by geranylgeranyl diphosphate synthase, type II: ispA.

C1-unit interconversion, prokaryotes (module M00140, partly present)
(1) Tetrahydrofolate <=> 5,10-Methylenetetrahydrofolate. 5,10-Methylenetetrahydrofolate + Glycine + H2O <=> Tetrahydrofolate + L-Serine (R00945, EC 2.1.2.1). Catalysed by glycine hydroxymethyltransferase: glyA (MARI_22170).
(2) 5,10-Methylenetetrahydrofolate <=> 5,10-Methenyltetrahydrofolate. 5,10-Methylenetetrahydrofolate + NADP+ <=> 5,10-Methenyltetrahydrofolate + NADPH (R01220, EC 1.5.1.5). Catalysed by methylenetetrahydrofolate dehydrogenase (NADP+) / methenyltetrahydrofolate cyclohydrolase: folD (MARI_15070).
(3) 5,10-Methenyltetrahydrofolate <=> 10-Formyltetrahydrofolate. 5,10-Methenyltetrahydrofolate + H2O <=> 10-Formyltetrahydrofolate + H+ (R01655, EC 3.5.4.9). Catalysed by methylenetetrahydrofolate dehydrogenase (NADP+) / methenyltetrahydrofolate cyclohydrolase: folD.
(4) 10-Formyltetrahydrofolate <=> Tetrahydrofolate. Reaction R00943. No gene is listed for this step.

C4-dicarboxylic acid cycle, phosphoenolpyruvate carboxykinase type (module M00170, partly present)
(1) Phosphoenolpyruvate <=> Oxaloacetate. Reaction R00345 (ppc), as in step 3 of module M00173.
(2) Oxaloacetate <=> L-Aspartate. L-Aspartate + 2-Oxoglutarate <=> Oxaloacetate + L-Glutamate (R00355, EC 2.6.1.1). Catalysed by aspartate aminotransferase: MARI_08010, MARI_31630.
(3) L-Aspartate <=> Oxaloacetate. Reaction R00355 (MARI_08010, MARI_31630), as in step 2 of module M00170.
(4) Oxaloacetate <=> Phosphoenolpyruvate. ATP + Oxaloacetate <=> ADP + Phosphoenolpyruvate + CO2 (R00341, EC 4.1.1.49). Catalysed by phosphoenolpyruvate carboxykinase (ATP): pckA (MARI_29260).

Isoleucine biosynthesis, pyruvate => 2-oxobutanoate (module M00535, partly present)
(1) Pyruvate <=> (R)-2-Methylmalate. Reaction R07399. No gene is listed for this step.
(2) (R)-2-Methylmalate <=> 2-Methylmaleate. (R)-2-Methylmalate <=> 2-Methylmaleate + H2O (R03896, EC 4.2.1.35). Catalysed by 3-isopropylmalate/(R)-2-methylmalate dehydratase large subunit: leuC1; 3-isopropylmalate/(R)-2-methylmalate dehydratase small subunit: leuD1.
(3) 2-Methylmaleate <=> D-erythro-3-Methylmalate. 2-Methylmaleate + H2O <=> D-erythro-3-Methylmalate (R03898, EC 4.2.1.35). Catalysed by 3-isopropylmalate/(R)-2-methylmalate dehydratase large subunit: leuC1; 3-isopropylmalate/(R)-2-methylmalate dehydratase small subunit: leuD1.
(4) D-erythro-3-Methylmalate <=> 2-Oxobutanoate. 2-Oxobutanoate + CO2 + NADH + H+ <=> D-erythro-3-Methylmalate + NAD+ (R00994, EC 1.1.1.85). Catalysed by 3-isopropylmalate dehydrogenase: leuB.

Assimilatory nitrate reduction, nitrate => ammonia (module M00531, partly present)
(1) Nitrate <=> Nitrite. Reaction R00798 (nasA), as in step 1 of module M00529.
(2) Nitrite <=> Ammonia. Ammonia + 3 NAD+ + 2 H2O <=> Nitrite + 3 NADH + 3 H+ (R00787, EC 1.7.1.15, 1.7.1.4). Catalysed by nitrite reductase (NADH) large subunit: nasD_2 (MARI_26570); nitrite reductase (NADH) small subunit: MARI_26580; nitrite reductase [NAD(P)H] large subunit: nasD_1 (MARI_26560). Alternatively: Ammonia + 3 NADP+ + 2 H2O <=> Nitrite + 3 NADPH + 3 H+ (R00789, EC 1.7.1.4). Catalysed by nitrite reductase [NAD(P)H] large subunit: nasD_1.

Thiamine salvage pathway, HMP/HET => TMP (module M00899, partly present)
(1) 5-(2-Hydroxyethyl)-4-methylthiazole <=> 4-Methyl-5-(2-phosphooxyethyl)thiazole. Reaction R04448. No gene is listed for this step.
(2) New starting compound: 4-Amino-5-hydroxymethyl-2-methylpyrimidine <=> 4-Amino-2-methyl-5-(phosphooxymethyl)pyrimidine. ATP + 4-Amino-5-hydroxymethyl-2-methylpyrimidine <=> ADP + 4-Amino-2-methyl-5-(phosphooxymethyl)pyrimidine (R03471, EC 2.7.1.49). Catalysed by hydroxymethylpyrimidine/phosphomethylpyrimidine kinase: thiD.
(3) 4-Amino-2-methyl-5-(phosphooxymethyl)pyrimidine <=> 4-Amino-5-hydroxymethyl-2-methylpyrimidine diphosphate. Reaction R04509 (thiD), as in step 7 of module M00127.
(4) 4-Amino-5-hydroxymethyl-2-methylpyrimidine diphosphate + 4-Methyl-5-(2-phosphooxyethyl)thiazole <=> Thiamin monophosphate. 4-Amino-5-hydroxymethyl-2-methylpyrimidine diphosphate + 4-Methyl-5-(2-phosphooxyethyl)thiazole <=> Diphosphate + Thiamin monophosphate (R03223, EC 2.5.1.3). Catalysed by thiamine-phosphate pyrophosphorylase: thiE.

Tyrosine biosynthesis, chorismate => arogenate => tyrosine (module M00040, partly present)
(1) Chorismate <=> Prephenate (R01715, EC 5.4.99.5). Catalysed by chorismate mutase / prephenate dehydratase: pheA (MARI_07910).
(2) Prephenate <=> L-Arogenate. Reaction R01731. No gene is listed for this step.
(3) L-Arogenate <=> L-Tyrosine. L-Arogenate + NAD+ <=> L-Tyrosine + CO2 + NADH + H+ (R00732, EC 1.3.1.43). Catalysed by cyclohexadieny/prephenate dehydrogenase / 3-phosphoshikimate 1-carboxyvinyltransferase: aroA.

Acylglycerol degradation (module M00098, partly present)
(1) Triacylglycerol <=> 1,2-Diacyl-sn-glycerol. Triacylglycerol + H2O <=> 1,2-Diacyl-sn-glycerol + Fatty acid (R02250, EC 3.1.1.3). Catalysed by triacylglycerol lipase: hlyC (MARI_12870); TAG lipase / steryl ester hydrolase / phospholipase A2 / LPA acyltransferase: MARI_12610.
(2) 1,2-Diacyl-sn-glycerol <=> 1-Acylglycerol. 1,2-Diacyl-sn-glycerol + H2O <=> 1-Acylglycerol + Fatty acid (R02687, EC 3.1.1.3). Catalysed by triacylglycerol lipase: hlyC; TAG lipase / steryl ester hydrolase / phospholipase A2 / LPA acyltransferase: MARI_12610.
(3) 1-Acylglycerol <=> Glycerol. Reaction R01351. No gene is listed for this step.

UDP-Glc biosynthesis, Glc => UDP-Glc (module M00549, partly present)
(1) alpha-D-Glucose <=> alpha-D-Glucose 6-phosphate. Reaction R01786 or R02189. No gene is listed for this step.
(2) alpha-D-Glucose 6-phosphate <=> D-Glucose 1-phosphate. D-Glucose 1-phosphate <=> alpha-D-Glucose 6-phosphate (R00959, EC 5.4.2.2). Catalysed by phosphomannomutase / phosphoglucomutase: MARI_30910.
(3) D-Glucose 1-phosphate <=> UDP-glucose. UTP + D-Glucose 1-phosphate <=> Diphosphate + UDP-glucose (R00289, EC 2.7.7.9). Catalysed by UTP--glucose-1-phosphate uridylyltransferase: gtaB (MARI_13280).

Guanine ribonucleotide degradation, GMP => Urate (module M00959, partly present)
(1) GMP <=> Guanosine. GMP + H2O <=> Guanosine + Orthophosphate (R01227, EC 3.1.3.5, 3.1.3.-). Catalysed by 5'/3'-nucleotidase: surE; GMP/IMP 5'-nucleotidase: yrfG.
(2) Guanosine <=> Guanine. Guanosine + Orthophosphate <=> Guanine + alpha-D-Ribose 1-phosphate (R02147, EC 2.4.2.1). Catalysed by purine-nucleoside/S-methyl-5'-thioadenosine phosphorylase / adenosine deaminase: yfiH.
(3) Guanine <=> Xanthine. Reaction R01676. No gene is listed for this step.
(4) Xanthine <=> Urate. Reaction R02103 or R02107. No gene is listed for this step.

Dimethylsulfoniopropionate (DMSP) degradation, demethylation pathway, DMSP => methanethiol (module M00990, partly present)
(1) S,S-Dimethyl-beta-propiothetin <=> 3-(Methylthio)propanoate. Reaction R10333. No gene is listed for this step.
(2) 3-(Methylthio)propanoate <=> 3-(Methylthio)propanoyl-CoA. ATP + 3-(Methylthio)propanoate + CoA <=> AMP + Diphosphate + 3-(Methylthio)propanoyl-CoA (R10820, EC 6.2.1.44). Catalysed by 3-(methylthio)propionyl---CoA ligase: dmdB_2 (MARI_11860), dmdB_3 (MARI_17940), MARI_18130, MARI_25380.
(3) 3-(Methylthio)propanoyl-CoA <=> 3-(Methylthio)acryloyl-CoA. 3-(Methylthio)propanoyl-CoA + Acceptor <=> 3-(Methylthio)acryloyl-CoA + Reduced acceptor (R11130, EC 1.3.99.41). Catalysed by 3-(methylsulfanyl)propanoyl-CoA dehydrogenase: dmdC_2 (MARI_03510), dmdC_3 (MARI_03520), dmdC_5 (MARI_25360), dmdC_6 (MARI_27900).
(4) 3-(Methylthio)acryloyl-CoA <=> Methanethiol + Acetaldehyde. Reaction R10936. No gene is listed for this step.

GDP-Man biosynthesis, Man => GDP-Man (module M01015, partly present)
(1) D-Mannose <=> D-Mannose 6-phosphate. Reaction R01326. No gene is listed for this step.
(2) D-Mannose 6-phosphate <=> D-Mannose 1-phosphate (R01818, EC 5.4.2.8). Catalysed by phosphomannomutase: algC (MARI_24990); phosphomannomutase / phosphoglucomutase: MARI_30910.
(3) D-Mannose 1-phosphate <=> GDP-mannose. GTP + D-Mannose 1-phosphate <=> Diphosphate + GDP-mannose (R00885, EC 2.7.7.13). Catalysed by mannose-1-phosphate guanylyltransferase: rfbM (MARI_22620).

Further reactions
* (25R)-3alpha,7alpha,12alpha-Trihydroxy-5beta-cholestan-26-oyl-CoA <=> (25S)-3alpha,7alpha,12alpha-Trihydroxy-5beta-cholestan-26-oyl-CoA (R08734, EC 5.1.99.4). Catalysed by alpha-methylacyl-CoA racemase: yfdE (MARI_17100).
* (25R)-3alpha,7alpha-Dihydroxy-5beta-cholestanoyl-CoA <=> (25S)-3alpha,7alpha-Dihydroxy-5beta-cholestanoyl-CoA (R08739, EC 5.1.99.4). Catalysed by alpha-methylacyl-CoA racemase: yfdE.
* 3-Oxopropanoate <=> 3-Hydroxypropanoate. 3-Hydroxypropanoate + NADP+ <=> 3-Oxopropanoate + NADPH + H+ (R09289, EC 1.1.1.-). Catalysed by 3-hydroxy acid dehydrogenase / malonic semialdehyde reductase: ydfG (MARI_32790).
* 3-Hydroxypropionyl-CoA <=> Propenoyl-CoA. 3-Hydroxypropionyl-CoA <=> Propenoyl-CoA + H2O (R03045, EC 4.2.1.17). Catalysed by 3-hydroxyacyl-CoA dehydrogenase / enoyl-CoA hydratase / 3-hydroxybutyryl-CoA epimerase: fadJ_1; 3-hydroxyacyl-CoA dehydrogenase / enoyl-CoA hydratase / 3-hydroxybutyryl-CoA epimerase / enoyl-CoA isomerase: fadB.
* Propenoyl-CoA <=> Propanoyl-CoA. Propanoyl-CoA + NADP+ <=> Propenoyl-CoA + NADPH + H+ (R00919, EC 1.3.1.-). Catalysed by acrylyl-CoA reductase (NADPH): acuI (MARI_32580).
* 3-Oxo-OPC8-CoA <=> OPC6-CoA. OPC6-CoA + Acetyl-CoA <=> CoA + 3-Oxo-OPC8-CoA (R07891, EC 2.3.1.16). Catalysed by acetyl-CoA acyltransferase: fadA_2.
* 3-Oxo-OPC6-CoA <=> OPC4-CoA. OPC4-CoA + Acetyl-CoA <=> CoA + 3-Oxo-OPC6-CoA (R07895, EC 2.3.1.16). Catalysed by acetyl-CoA acyltransferase: fadA_2.
* 3-Oxo-OPC4-CoA <=> (+)-7-Isojasmonic acid CoA. (+)-7-Isojasmonic acid CoA + Acetyl-CoA <=> CoA + 3-Oxo-OPC4-CoA (R07899, EC 2.3.1.16). Catalysed by acetyl-CoA acyltransferase: fadA_2.
* Acetoacetyl-CoA <=> (R)-3-Hydroxybutanoyl-CoA. (R)-3-Hydroxybutanoyl-CoA + NADP+ <=> Acetoacetyl-CoA + NADPH + H+ (R01977, EC 1.1.1.36). Catalysed by acetoacetyl-CoA reductase: phaB (MARI_25350).
* (R)-3-Hydroxybutanoyl-CoA <=> Crotonoyl-CoA. (R)-3-Hydroxybutanoyl-CoA <=> Crotonoyl-CoA + H2O (R03027, EC 4.2.1.55). Catalysed by 3-hydroxybutyryl-CoA dehydratase: phaJ_1 (MARI_12670), phaJ_2 (MARI_25330).
* 2-Oxoglutarate <=> L-Glutamate. L-Glutamate + NADP+ + H2O <=> 2-Oxoglutarate + Ammonia + NADPH + H+ (R00248, EC 1.4.1.13, 1.4.1.4). Catalysed by glutamate dehydrogenase (NADP+): gdh (MARI_25880); glutamate synthase (NADPH) large chain: gltB (MARI_22230); glutamate synthase (NADPH) small chain: gltD (MARI_22220).
* Sirohydrochlorin <=> Cobalt-sirohydrochlorin. Sirohydrochlorin + Cobalt ion <=> Cobalt-sirohydrochlorin + 2 H+ (R05807, EC 4.99.1.3). Catalysed by sirohydrochlorin cobaltochelatase: MARI_08900.
* Cobyrinate <=> Cob(II)yrinate a,c diamide. Cobyrinate + 2 L-Glutamine + 2 ATP + 2 H2O <=> Cob(II)yrinate a,c diamide + 2 L-Glutamate + 2 ADP + 2 Orthophosphate (R05815, EC 6.3.5.11). Catalysed by cobyrinic acid a,c-diamide synthase: cbiA (MARI_26180).
* trans-Anhydromevalonate 5-phosphate <=> Isopentenyl phosphate. trans-Anhydromevalonate 5-phosphate <=> Isopentenyl phosphate + CO2 (R12895, EC 4.1.1.126). Catalysed by flavin prenyltransferase: ubiX.
* D-Fructose 6-phosphate <=> D-Fructose 1,6-bisphosphate. ATP + D-Fructose 6-phosphate <=> ADP + D-Fructose 1,6-bisphosphate (R00756, EC 2.7.1.11). Catalysed by ATP-dependent phosphofructokinase / diphosphate-dependent phosphofructokinase: pfp (MARI_20950).
* 1,4-Dihydroxy-2-naphthoyl-CoA <=> 1,4-Dihydroxy-2-naphthoate. 1,4-Dihydroxy-2-naphthoyl-CoA + H2O <=> 1,4-Dihydroxy-2-naphthoate + CoA (R07262, EC 3.1.2.28). Catalysed by 1,4-dihydroxy-2-naphthoyl-CoA hydrolase: MARI_25700.
* Hydrogenobyrinate <=> Hydrogenobyrinate a,c diamide. Hydrogenobyrinate + 2 L-Glutamine + 2 ATP + 2 H2O <=> Hydrogenobyrinate a,c diamide + 2 Orthophosphate + 2 L-Glutamate + 2 ADP (R05224, EC 6.3.5.9). Catalysed by cobyrinic acid a,c-diamide synthase: cbiA.
* Hydroxypyruvate <=> D-Glycerate. D-Glycerate + NAD+ <=> Hydroxypyruvate + NADH + H+ (R01388, EC 1.1.1.29). Catalysed by glycerate dehydrogenase: hprA (MARI_00950).
* D-Glycerate <=> 2-Phospho-D-glycerate. D-Glycerate + ATP <=> 2-Phospho-D-glycerate + ADP (R08572, EC 2.7.1.165). Catalysed by glycerate 2-kinase: garK (MARI_17350).
* 2-Phosphoglycolate <=> Glycolate. 2-Phosphoglycolate + H2O <=> Glycolate + Orthophosphate (R01334, EC 3.1.3.18). Catalysed by phosphoglycolate phosphatase: gph (MARI_15360), cbbZP (MARI_31480).
* Glycolate + Oxygen <=> Glyoxylate + Hydrogen peroxide (R00475, EC 1.1.3.15). Catalysed by glycolate dehydrogenase FAD-linked subunit: MARI_33600; glycolate dehydrogenase FAD-binding subunit: MARI_33610; glycolate dehydrogenase iron-sulfur subunit: MARI_33620.
* Glycine <=> Ammonia. Glycine + Tetrahydrofolate + NAD+ <=> 5,10-Methylenetetrahydrofolate + Ammonia + CO2 + NADH + H+ (R01221, EC 1.4.1.27). Catalysed by dihydrolipoyl dehydrogenase: lpd, pdhD; glycine cleavage system H protein: gcvH (MARI_22460).
* Demethylmenaquinol <=> Menaquinol. Demethylmenaquinol + S-Adenosyl-L-methionine <=> Menaquinol + S-Adenosyl-L-homocysteine (R09736, EC 2.1.1.163). Catalysed by demethylmenaquinone methyltransferase / 2-methoxy-6-polyprenyl-1,4-benzoquinol methylase: ubiE.
* trans-Cinnamate <=> cis-3-(3-Carboxyethenyl)-3,5-cyclohexadiene-1,2-diol. trans-Cinnamate + Oxygen + NADH + H+ <=> cis-3-(3-Carboxyethenyl)-3,5-cyclohexadiene-1,2-diol + NAD+ (R06783, EC 1.14.12.19). Catalysed by 3-phenylpropionate/trans-cinnamate dioxygenase ferredoxin reductase component: camA (MARI_17960).
* 2-(1,2-Epoxy-1,2-dihydrophenyl)acetyl-CoA <=> 2-Oxepin-2(3H)-ylideneacetyl-CoA (R09837, EC 5.3.3.18). Catalysed by 2-(1,2-epoxy-1,2-dihydrophenyl)acetyl-CoA isomerase: menB (MARI_09960).
* 3-Oxo-5,6-dehydrosuberyl-CoA <=> 5-Carboxy-2-pentenoyl-CoA. 3-Oxo-5,6-dehydrosuberyl-CoA + CoA <=> 5-Carboxy-2-pentenoyl-CoA + Acetyl-CoA (R09839, EC 2.3.1.223). Catalysed by 2-(1,2-epoxy-1,2-dihydrophenyl)acetyl-CoA isomerase: menB.
* 5-Carboxy-2-pentenoyl-CoA <=> (3S)-3-Hydroxyadipyl-CoA. 5-Carboxy-2-pentenoyl-CoA + H2O <=> (3S)-3-Hydroxyadipyl-CoA (R06942, EC 4.2.1.17). Catalysed by 3-hydroxyacyl-CoA dehydrogenase / enoyl-CoA hydratase / 3-hydroxybutyryl-CoA epimerase: fadJ_1; 3-hydroxyacyl-CoA dehydrogenase / enoyl-CoA hydratase / 3-hydroxybutyryl-CoA epimerase / enoyl-CoA isomerase: fadB.
* (3S)-3-Hydroxyadipyl-CoA <=> 3-Oxoadipyl-CoA. (3S)-3-Hydroxyadipyl-CoA + NAD+ <=> 3-Oxoadipyl-CoA + NADH + H+ (R06941, EC 1.1.1.35). Catalysed by 3-hydroxyacyl-CoA dehydrogenase / enoyl-CoA hydratase / 3-hydroxybutyryl-CoA epimerase: fadJ_1; 3-hydroxyacyl-CoA dehydrogenase / enoyl-CoA hydratase / 3-hydroxybutyryl-CoA epimerase / enoyl-CoA isomerase: fadB.
* 3-Oxoadipyl-CoA <=> Succinyl-CoA. Succinyl-CoA + Acetyl-CoA <=> CoA + 3-Oxoadipyl-CoA (R00829, EC 2.3.1.16). Catalysed by acetyl-CoA acyltransferase: fadA_2.
* Coproporphyrin III <=> Fe-coproporphyrin III. Fe-coproporphyrin III + 2 H+ <=> Coproporphyrin III + Fe2+ (R11329, EC 4.99.1.9). Catalysed by protoporphyrin/coproporphyrin ferrochelatase: hemH.
* Pyruvate <=> L-Alanine. L-Alanine + 2-Oxoglutarate <=> Pyruvate + L-Glutamate (R00258, EC 2.6.1.2). Catalysed by alanine-synthesizing transaminase: alaA (MARI_14610).
* Anthraniloyl-CoA <=> 2-Methylquinolin-4-ol. Anthraniloyl-CoA + 2 Malonyl-CoA <=> 2-Methylquinolin-4-ol + 3 CO2 + 3 CoA (R12049, EC 2.3.1.-). Catalysed by acyl carrier protein: acpP (MARI_15280).
* Indoleglycerol phosphate <=> Indole. Indoleglycerol phosphate <=> Indole + D-Glyceraldehyde 3-phosphate (R02340, EC 4.2.1.20). Catalysed by tryptophan synthase alpha chain: trpA; tryptophan synthase beta chain: trpB.
* Acetate <=> Acetyl-CoA. ATP + Acetate + CoA <=> AMP + Diphosphate + Acetyl-CoA (R00235, EC 6.2.1.1). Catalysed by acetyl-CoA synthetase: acsA_2 (MARI_18590), acs_2 (MARI_19580).
